Arginine and proline metabolism in Ruminococcus faecis JCM 15917
Subsystem of EMBL GEMs Ruminococcus faecis JCM 15917, a genome-scale metabolic model of Ruminococcus faecis JCM 15917. It holds 18 reactions and 13 genes.
The model file names no subsystems; reactions are grouped by the subsystem or pathway that their identifiers have in BiGG, VMH, KEGG or MetaCyc, so a group may be only a fragment of its pathway.

reaction | equation | compartment | EC | gene rule | PMID
Acetylornithine transaminase | N2-Acetyl-L-ornithine + 2-Oxoglutarate <-> N-Acetyl-L-glutamate 5-semialdehyde + L-Glutamate | cytosol | 2.6.1.11 | - | -
N-acetyl-g-glutamyl-phosphate reductase | N-Acetyl-L-glutamate 5-semialdehyde + NADP+ + Phosphate <-> N-Acetyl-L-glutamyl 5-phosphate + H+ + NADPH | cytosol | 1.2.1.38 | argC [WP_015529679_1] | -
N-acetylglutamate synthase | Acetyl-CoA + L-Glutamate -> N-Acetyl-L-glutamate + CoA + H+ | cytosol | 2.3.1.1 | WP_054753905.1 | -
Acetylglutamate kinase | N-Acetyl-L-glutamate + ATP -> N-Acetyl-L-glutamyl 5-phosphate + ADP | cytosol | 2.7.2.8 | argB [WP_054753907_1] | -
Glutamate 5-kinase | ATP + L-Glutamate -> ADP + L-Glutamate 5-phosphate | cytosol | 2.7.2.11 | proB [WP_054752269_1] | -
Glutamate-5-semialdehyde dehydrogenase | L-Glutamate 5-phosphate + H+ + NADPH -> L-Glutamate 5-semialdehyde + NADP+ + Phosphate | cytosol | 1.2.1.41 | - | -
L-glutamate 5-semialdehyde dehydratase (spontaneous) | L-Glutamate 5-semialdehyde -> 1-Pyrroline-5-carboxylate + H+ + H2O | cytosol | - | none (spontaneous) | -
1-pyrroline-5-carboxylate dehydrogenase | 1-Pyrroline-5-carboxylate + 2 H2O + NAD+ -> L-Glutamate + H+ + NADH | cytosol | 1.5.1.12 | - | -
Adenosylmethionine decarboxylase | S-Adenosyl-L-methionine + H+ -> S-Adenosylmethioninamine + CO2 | cytosol | 4.1.1.50 | - | -
Spermidine synthase | S-Adenosylmethioninamine + Putrescine -> 5-Methylthioadenosine + H+ + Spermidine | cytosol | 2.5.1.16 | speE [WP_020436216_1] or WP_054754010.1 | -
Methylthioadenosine nucleosidase | 5-Methylthioadenosine + H2O -> 5-Methylthio-D-ribose + Adenine | cytosol | 3.2.2.9 | ACZ47Z_RS06195 [WP_015528902_1] | -
Carbamoyl-phosphate synthase (glutamine-hydrolysing) | 2 ATP + L-Glutamine + H2O + Bicarbonate -> 2 ADP + Carbamoyl phosphate + L-Glutamate + 2 H+ + Phosphate | cytosol | 6.3.5.5 | ACZ47Z_RS10250 [WP_054752398_1] | -
Ornithine carbamoyltransferase | Carbamoyl phosphate + Ornithine <-> L-Citrulline + H+ + Phosphate | cytosol | 2.1.3.3 | ygeW [WP_054752218_1] | -
Argininosuccinate synthase | L-Aspartate + ATP + L-Citrulline -> AMP + N(omega)-(L-Arginino)succinate + H+ + Diphosphate | cytosol | 6.3.4.5 | mnmA [WP_054751027_1] | -
Argininosuccinate lyase | N(omega)-(L-Arginino)succinate <-> L-Arginine + Fumarate | cytosol | 4.3.2.1 | argH [WP_054753472_1] | -
Arginine decarboxylase | L-Arginine + H+ -> Agmatine + CO2 | cytosol | 4.1.1.19 | - | -
Agmatinase | Agmatine + H2O -> Putrescine + Urea | cytosol | 3.5.3.11 | WP_054752428.1 | -
Succinate-semialdehyde dehydrogenase (NAD) | H2O + NAD+ + Succinic semialdehyde -> 2 H+ + NADH + Succinate | cytosol | 1.2.1.24 | WP_015528002.1 | -